Lreu_ca (Lactobacillus_reuteri_MM41A_GEM): Glycine and Serine Metabolism
Organism: Limosilactobacillus reuteri
6 reactions and 5 genes.
The model file names no subsystems; reactions are grouped by the subsystem or pathway that their identifiers have in BiGG, VMH, KEGG or MetaCyc, so a group may be only a fragment of its pathway.

1. D-serine dehydrogenase (DSERDHr)
   NADP+ + D-Serine <-> 2-Aminomalonate semialdehyde + H+ + NADPH  (cytosol)
   Genes: G_MBLCLPDI_00742

2. L-serine dehydrogenase (LSERDHr), EC 1.1.1.276
   NADP+ + L-Serine <-> 2-Aminomalonate semialdehyde + H+ + NADPH  (cytosol)
   Genes: G_MBLCLPDI_00742

3. Phosphoserine phosphatase (L-serine) (PSP_L), EC 3.1.3.3
   H2O + O-Phospho-L-serine -> Phosphate + L-Serine  (cytosol)
   Genes: G_MBLCLPDI_01028

4. Glycine hydroxymethyltransferase, reversible (GHMT2r), EC 2.1.2.1
   L-Serine + 5,6,7,8-Tetrahydrofolate <-> Glycine + H2O + 5,10-Methylenetetrahydrofolate  (cytosol)
   Genes: G_MBLCLPDI_00504

5. Glycine C-acetyltransferase (GLYAT), EC 2.3.1.37
   Acetyl-CoA + Glycine <-> L-2-Amino-3-oxobutanoate + CoA  (cytosol)

6. L-serine deaminase (SERD_L), EC 4.3.1.19
   L-Serine -> Ammonium + Pyruvate  (cytosol)
   Genes: G_MBLCLPDI_01200 and G_MBLCLPDI_01201

Genes: G_MBLCLPDI_00742, G_MBLCLPDI_00504, G_MBLCLPDI_01028, G_MBLCLPDI_01200, G_MBLCLPDI_01201